Aminosugar metabolism in Bradyrhizobium japonicum USDA 6
Subsystem of AGORA 1.03 Bradyrhizobium japonicum USDA 6, a genome-scale metabolic model of Bradyrhizobium japonicum USDA 6. It holds 14 reactions and 28 genes.

1. Hexosaminidase, EC 3.2.1.52
   N,N-diacetylchitobiose + H2O <=> 2 N-acetyl-D-glucosamine  (cytosol)
   Genes: g.23376.CDS.1507

2. N-acetylmannosamine 6-phosphate epimerase, EC 5.1.3.9
   N-acetyl-D-mannosamine 6-phosphate(2-) <=> N-acetyl-D-glucosamine 6-phosphate(2-)  (cytosol)
   Genes: g.23376.CDS.172

3. N-Acetylglucosamine-6-Phosphate Deacetylase, EC 3.5.1.25
   N-acetyl-D-glucosamine 6-phosphate(2-) + H2O => acetate + D-Glucosamine 6-phosphate  (cytosol)
   Genes: g.23376.CDS.3272

4. Glucosamine-6-Phosphate Deaminase, EC 3.5.99.6
   D-Glucosamine 6-phosphate + H2O => D-Fructose 6-phosphate + Ammonium  (cytosol)
   Genes: g.23376.CDS.3691 or g.23376.CDS.3482

5. Glutamine-Fructose-6-Phosphate Transaminase, EC 2.6.1.16
   D-Fructose 6-phosphate + L-glutamine => D-Glucosamine 6-phosphate + L-glutamate(1-)  (cytosol)
   Genes: 1037409.3.peg.5118 or 1037409.3.peg.6360 or 1037409.3.peg.8164

6. CDPglucose 4,6-hydro-lyase
   CDPglucose => CDP-4-dehydro-6-deoxy-D-glucose + H2O  (cytosol)
   Genes: g.23376.CDS.3112 or g.23376.CDS.3648

7. beta-1,4-N-acetylmannosaminyltransferase
   UDP-N-acetyl-D-mannosamine + Undecaprenyl diphospho N-acetyl-glucosamine <=> N-Acetyl-beta-D-mannosaminyl-1,4-N-acetyl-D- glucosaminyldiphosphoundecaprenol + H+ + UDP  (cytosol)
   Genes: g.23376.CDS.1175

8. UDP-N-Acetylglucosamine Diphosphorylase, EC 2.7.7.23
   N-Acetyl-D-glucosamine 1-phosphate + H+ + UTP => Diphosphate + UDP-N-acetyl-alpha-D-glucosamine(2-)  (cytosol)
   Genes: 1037409.3.peg.5115

9. UDP-N-Acetylglucosamine 4-Epimerase, EC 5.1.3.2, 5.1.3.7
   UDP-N-acetyl-alpha-D-glucosamine(2-) <=> UDP-N-acetyl-D-galactosamine(2-)  (cytosol)
   Genes: g.23376.CDS.49 or g.23376.CDS.6281 or g.23376.CDS.7245 or g.23376.CDS.1601 or g.23376.CDS.3789 or g.23376.CDS.7048 or g.23376.CDS.2960 or g.23376.CDS.3004

10. UDP-N-acetylglucosamine acyltransferase, EC 2.3.1.129
   (R)-3-Hydroxytetradecanoyl-[acyl-carrier protein] + UDP-N-acetyl-alpha-D-glucosamine(2-) <=> acyl carrier protein + UDP-3-O-(3-hydroxytetradecanoyl)-N-acetylglucosamine  (cytosol)
   Genes: g.23376.CDS.4128

11. UDP-N-acetylglucosamine 1-carboxyvinyltransferase (EC 2.5.1.7)
   Phosphoenolpyruvate + UDP-N-acetyl-alpha-D-glucosamine(2-) <=> phosphate + UDP-N-acetyl-3-O-(1-carboxyvinyl)-D-glucosamine  (cytosol)
   Genes: g.23376.CDS.488

12. N-acetylneuraminate synthase
   N-acetyl-D-mannosamine + H2O + Phosphoenolpyruvate => N-acetylneuraminate + phosphate  (cytosol)
   Genes: g.23376.CDS.3128 or g.23376.CDS.3057

13. N-Acetylneuraminate lyase, EC 4.1.3.3
   N-acetylneuraminate => N-acetyl-D-mannosamine + pyruvate  (cytosol)
   Genes: g.23376.CDS.6715 or g.23376.CDS.6715

14. CMP Sialic Acid Synthase
   N-acetylneuraminate + CTP => CMP-N-acetyl-beta-neuraminate(2-) + Diphosphate  (cytosol)
   Genes: g.23376.CDS.2943 or g.23376.CDS.3311 or g.23376.CDS.3412